One subsystem of 329854.0 (lanl/friendlyNets), a genome-scale metabolic model of Bacteroides intestinalis: 36 reactions and 22 genes.
The model file names no subsystems; reactions are grouped by the subsystem or pathway that their identifiers have in BiGG, VMH, KEGG or MetaCyc, so a group may be only a fragment of its pathway.

reaction | equation | compartment | EC | gene rule | PMID
(3R)-3-Hydroxybutanoyl-[acyl-carrier-protein] hydro-lyase | (R)-3-Hydroxyoctanoyl-[acyl-carrier protein] ⇌ (2E)-Octenoyl-[acp] + H2O | cytosol | 2.3.1.85, 2.3.1.86, 4.2.1.58 | UCB41718.1 | -
Octanoyl-[acyl-carrier protein]:malonyl-CoA C-acyltransferase(decarboxylating, oxoacyl- and enoyl-reducing) | NADH + H+ + (2E)-Octenoyl-[acp] → NAD + Octanoyl-ACP | cytosol | 1.3.1.9, 2.3.1.86 | UCB41671.1 | -
fatty-acyl-ACP hydrolase | Octanoyl-ACP + H2O → octanoate + H+ + ACP | cytosol | 3.1.2.-, 3.1.2.14 | UCB39871.1 | -
[Acyl-carrier-protein] acetyltransferase | hexadecanoyl-acp + CoA + H+ ⇌ Palmitoyl-CoA + ACP | cytosol | - | UCB38833.1 | -
Malonyl-CoA:[acyl-carrier-protein] S-malonyltransferase | Malonyl-CoA + H+ + ACP ⇌ CoA + Malonyl-acyl-carrierprotein- | cytosol | 2.3.1.39, 2.3.1.85, 2.3.1.86 | UCB38833.1 or UCB39603.1 or UCB40539.1 or UCB37796.1 | -
butyryl-[acyl-carrier protein]:malonyl-[acyl-carrier-protein] C-acyltransferase (decarboxylating) | Butyryl-ACP + Malonyl-acyl-carrierprotein- → 3-Oxohexanoyl-[acp] + CO2 + ACP | cytosol | 2.3.1.179, 2.3.1.180, 2.3.1.41 | UCB40540.1 | -
(3R)-3-Hydroxyhexanoyl-[acyl-carrier-protein]:NADP+ oxidoreductase | D-3-Hydroxyhexanoyl-[acp] + NADP ⇌ NADPH + 3-Oxohexanoyl-[acp] | cytosol | 1.1.1.100, 2.3.1.85, 2.3.1.86 | UCB38990.1 or UCB38604.1 or UCB41374.1 | -
acetyl-CoA:[acyl-carrier-protein] S-acetyltransferase | Acetyl-CoA + ACP ⇌ CoA + Acetyl-ACP | cytosol | 2.3.1.179, 2.3.1.180, 2.3.1.38 | UCB39603.1 or UCB40539.1 or UCB37796.1 | -
Acyl-[acyl-carrier-protein]:malonyl-[acyl-carrier-protein] C-acyltransferase (decarboxylating) | Acetyl-ACP + Malonyl-acyl-carrierprotein- → CO2 + Acetoacetyl-ACP + ACP | cytosol | 2.3.1.179, 2.3.1.180, 2.3.1.41 | UCB40540.1 | -
(3R)-3-Hydroxybutanoyl-[acyl-carrier protein]:NADP+ oxidoreductase | NADP + (R)-3-Hydroxybutanoyl-[acyl-carrier protein] ⇌ NADPH + Acetoacetyl-ACP | cytosol | 1.1.1.100, 2.3.1.85, 2.3.1.86 | UCB38990.1 or UCB38604.1 or UCB41374.1 | -
hexanoyl-[acyl-carrier protein]:malonyl-[acyl-carrier-protein] C-acyltransferase (decarboxylating) | Hexanoyl-ACP + H+ + Malonyl-acyl-carrierprotein- → 3-oxooctanoyl-acp + CO2 + ACP | cytosol | 2.3.1.179, 2.3.1.180, 2.3.1.41 | UCB40540.1 | -
(3R)-3-Hydroxyoctanoyl-[acyl-carrier-protein]:NADP+ oxidoreductase | NADP + (R)-3-Hydroxyoctanoyl-[acyl-carrier protein] ⇌ NADPH + H+ + 3-oxooctanoyl-acp | cytosol | 1.1.1.100, 2.3.1.85, 2.3.1.86 | UCB38990.1 or UCB38604.1 or UCB41374.1 | -
FabH | Acetyl-CoA + Malonyl-acyl-carrierprotein- → Acetoacetyl-ACP + CoA + CO2 | cytosol | 2.3.1.180 | UCB40163.1 or UCB38228.1 | -
Decanoyl-[acyl-carrier protein]:malonyl-[acyl-carrier-protein] C-acyltransferase (decarboxylating) | Decanoyl-ACP + Malonyl-acyl-carrierprotein- → 3-oxododecanoyl-acp + CO2 + ACP | cytosol | 2.3.1.179, 2.3.1.180, 2.3.1.41 | UCB40540.1 | -
(3R)-3-Hydroxydodecanoyl-[acyl-carrier-protein]:NADP+ oxidoreductase | D-3-Hydroxydodecanoyl-[acp] + NADP ⇌ NADPH + 3-oxododecanoyl-acp | cytosol | 1.1.1.100, 2.3.1.85, 2.3.1.86 | UCB38990.1 or UCB38604.1 or UCB41374.1 | -
dodecanoyl-[acyl-carrier-protein]:malonyl-[acyl-carrier-protein] C-acyltransferase (decarboxylating) | Dodecanoyl-ACP + Malonyl-acyl-carrierprotein- → 3-oxotetradecanoyl-acp + CO2 + ACP | cytosol | 2.3.1.179, 2.3.1.180, 2.3.1.41 | UCB40540.1 | -
(3R)-3-Hydroxytetradecanoyl-[acyl-carrier-protein]:NADP+ oxidoreductase | NADP + HMA ⇌ NADPH + 3-oxotetradecanoyl-acp | cytosol | 1.1.1.100, 2.3.1.85, 2.3.1.86 | UCB38990.1 or UCB38604.1 or UCB41374.1 | -
Tetradecanoyl-[acyl-carrier protein]:malonyl-[acyl-carrier-protein] C-acyltransferase (decarboxylating) | Myristoyl-ACP + Malonyl-acyl-carrierprotein- → CO2 + 3-oxohexadecanoyl-acp + ACP | cytosol | 2.3.1.179, 2.3.1.180, 2.3.1.41 | UCB40540.1 | -
(3R)-3-Hydroxypalmitoyl-[acyl-carrier-protein]:NADP+ oxidoreductase | R-3-hydroxypalmitoyl-acyl-carrierprotein- + NADP ⇌ 3-oxohexadecanoyl-acp + NADPH | cytosol | 1.1.1.100, 2.3.1.85, 2.3.1.86 | UCB38990.1 or UCB38604.1 or UCB41374.1 | -
Octanoyl-[acyl-carrier protein]:malonyl-[acyl-carrier-protein] C-acyltransferase (decarboxylating) | Octanoyl-ACP + Malonyl-acyl-carrierprotein- → CO2 + 3-oxodecanoyl-acp + ACP | cytosol | 2.3.1.179, 2.3.1.180, 2.3.1.41 | UCB40540.1 | -
(3R)-3-Hydroxydecanoyl-[acyl-carrier-protein]:NADP+ oxidoreductase | (R)-3-Hydroxydecanoyl-[acyl-carrier protein] + NADP ⇌ 3-oxodecanoyl-acp + NADPH + H+ | cytosol | 1.1.1.100, 2.3.1.85, 2.3.1.86 | UCB38990.1 or UCB38604.1 or UCB41374.1 | -
(3R)-3-Hydroxybutanoyl-[acyl-carrier-protein] hydro-lyase | (R)-3-Hydroxybutanoyl-[acyl-carrier protein] ⇌ But-2-enoyl-[acyl-carrier protein] + H2O | cytosol | 4.2.1.58 | UCB41718.1 | -
Butyryl-[acyl-carrier protein]:malonyl-CoA C-acyltransferase(decarboxylating, oxoacyl- and enoyl-reducing) | NADH + 2 H+ + But-2-enoyl-[acyl-carrier protein] → NAD + Butyryl-ACP | cytosol | 1.3.1.9, 2.3.1.86 | UCB41671.1 | -
Decanoyl-[acyl-carrier protein]:malonyl-CoA C-acyltransferase(decarboxylating, oxoacyl- and enoyl-reducing) | (2E)-Decenoyl-[acp] + NADH + 2 H+ → NAD + Decanoyl-ACP | cytosol | 1.3.1.9, 2.3.1.86 | UCB41671.1 | -
fatty-acyl-ACP hydrolase | H2O + Decanoyl-ACP → Decanoate + H+ + ACP | cytosol | 3.1.2.-, 3.1.2.14 | UCB39871.1 | -
(3R)-3-Hydroxybutanoyl-[acyl-carrier-protein] hydro-lyase | D-3-Hydroxyhexanoyl-[acp] ⇌ (2E)-Hexenoyl-[acp] + H2O | cytosol | 2.3.1.85, 2.3.1.86, 4.2.1.58 | UCB41718.1 | -
Hexanoyl-[acyl-carrier protein]:malonyl-CoA C-acyltransferase(decarboxylating, oxoacyl- and enoyl-reducing) | NADH + H+ + (2E)-Hexenoyl-[acp] → NAD + Hexanoyl-ACP | cytosol | 1.3.1.9, 2.3.1.86 | UCB41671.1 | -
(3R)-3-Hydroxybutanoyl-[acyl-carrier-protein] hydro-lyase | D-3-Hydroxydodecanoyl-[acp] ⇌ H2O + (2E)-Dodecenoyl-[acp] | cytosol | 2.3.1.85, 2.3.1.86, 4.2.1.58 | UCB41718.1 | -
Dodecanoyl-[acyl-carrier protein]:malonyl-CoA C-acyltransferase(decarboxylating, oxoacyl- and enoyl-reducing) | (2E)-Dodecenoyl-[acp] + NADH + 2 H+ → Dodecanoyl-ACP + NAD | cytosol | 1.3.1.9, 2.3.1.86 | UCB41671.1 | -
Dodecanoyl-[acyl-carrier-protein] hydrolase | H2O + Dodecanoyl-ACP → ddca + H+ + ACP | cytosol | 3.1.2.14, 3.1.2.21 | UCB39871.1 | -
Acetyl-CoA:carbon-dioxide ligase (ADP-forming) | ATP + Acetyl-CoA + H2CO3 → ADP + Phosphate + H+ + Malonyl-CoA | cytosol | 6.4.1.2 | UCB39177.1 or UCB37905.1 | -
Tetradecanoyl-[acyl-carrier protein]:malonyl-CoA C-acyltransferase(decarboxylating, oxoacyl- and enoyl-reducing) | (2E)-Tetradecenoyl-[acp] + NADH + 2 H+ → NAD + Myristoyl-ACP | cytosol | 1.3.1.9, 2.3.1.86 | UCB41671.1 | -
(3R)-3-Hydroxypalmitoyl-[acyl-carrier-protein] hydro-lyase | R-3-hydroxypalmitoyl-acyl-carrierprotein- ⇌ H2O + (2E)-Hexadecenoyl-[acp] | cytosol | 2.3.1.85, 2.3.1.86, 4.2.1.61 | UCB41718.1 | -
Hexadecanoyl-[acyl-carrier protein]:malonyl-CoA C-acyltransferase(decarboxylating, oxoacyl- and enoyl-reducing) | (2E)-Hexadecenoyl-[acp] + NADH + H+ → NAD + hexadecanoyl-acp | cytosol | 1.3.1.9, 2.3.1.86 | UCB41671.1 | -
Oleoyl-[acyl-carrier-protein] hydrolase | H2O + hexadecanoyl-acp → Palmitate + ACP | cytosol | 2.3.1.85, 3.1.2.14 | UCB39871.1 | -
Palmitate:CoA ligase (AMP-forming) | ATP + CoA + Palmitate → PPi + AMP + H+ + Palmitoyl-CoA | cytosol | 6.2.1.3 | UCB37797.1 or UCB39232.1 or UCB38684.1 or UCB41831.1 or UCB39602.1 or UCB41076.1 or UCB39923.1 | -

Genes: UCB41718.1, UCB40540.1, UCB41671.1, UCB40163.1, UCB38228.1, UCB38833.1, UCB38990.1, UCB38604.1, UCB41374.1, UCB39871.1, UCB39603.1, UCB40539.1, UCB37796.1, UCB37797.1, UCB39232.1, UCB38684.1, UCB41831.1, UCB39602.1, UCB41076.1, UCB39923.1, UCB39177.1, UCB37905.1

Subsystem: Fatty acid biosynthesis